# Cardiolipin Biosynthesis CL(10:0/i-12:0/a-13:0/a-21:0) (SMP0180356)

Organism: Homo sapiens
Category: Metabolite Pathway / Metabolic

## Reactions among these elements
1. Dihydroxyacetone phosphate + NADH => Glycerol 3-phosphate + NAD; catalysed by Glycerol-3-phosphate dehydrogenase [NAD(+)], cytoplasmic (GPD1)
2. Decanoyl-CoA + Glycerol 3-phosphate => Coenzyme A + LysoPA(10:0/0:0); catalysed by Glycerol-3-phosphate acyltransferase (GPAM), glycerol-3-phosphate acyltransferase
3. LysoPA(10:0/0:0) + Isododecanoyl-CoA => Coenzyme A + PA(10:0/i-12:0); catalysed by 1-Acyl-sn-glycerol-3-phosphate acyltransferase epsilon

## Proteins
Glycerol-3-phosphate dehydrogenase [NAD(+)], cytoplasmic (GPD1, P21695); 1-Acyl-sn-glycerol-3-phosphate acyltransferase epsilon (AGPAT5, Q9NUQ2); Phosphatidate cytidylyltransferase 2 (CDS2, O95674); CDP-diacylglycerol--glycerol-3-phosphate 3-phosphatidyltransferase, mitochondrial (PGS1, Q32NB8); Phosphatidylglycerophosphatase and protein-tyrosine phosphatase 1 (PTPMT1, Q8WUK0); Cardiolipin synthase (CRLS1, Q9UJA2); Glycerol-3-phosphate acyltransferase

## Genes in the diagram
GPAM

## Metabolites
CDP-DG(a-13:0/a-21:0); Coenzyme A; Cytidine monophosphate; Cytidine triphosphate; Decanoyl-CoA; Dihydroxyacetone phosphate; Glycerol 3-phosphate; Hydrogen Ion; Isododecanoyl-CoA; LysoPA(10:0/0:0); NAD; NADH; PA(10:0/i-12:0); PG(16:0/16:0); Phosphate; Pyrophosphate; Water

## Description
Cardiolipin (CL) is an important component of the inner mitochondrial membrane where it constitutes about 20% of the total lipid composition. It is essential for the optimal function of numerous enzymes that are involved in mitochondrial energy metabolism (Wikipedia). Cardiolipin biosynthesis occurs mainly in the mitochondria, but there also exists an alternative synthesis route for CDP-diacylglycerol that takes place in the endoplasmic reticulum. This second route may supplement this pathway. All membrane-localized enzymes are coloured dark green in the image. First, dihydroxyacetone phosphate (or glycerone phosphate) from glycolysis is used by the cytosolic enzyme glycerol-3-phosphate dehydrogenase [NAD(+)] to synthesize sn-glycerol 3-phosphate. Second, the mitochondrial outer membrane enzyme glycerol-3-phosphate acyltransferase esterifies an acyl-group to the sn-1 position of sn-glycerol 3-phosphate to form 1-acyl-sn-glycerol 3-phosphate (lysophosphatidic acid or LPA). Third, the enzyme 1-acyl-sn-glycerol-3-phosphate acyltransferase converts LPA into phosphatidic acid (PA or 1,2-diacyl-sn-glycerol 3-phosphate) by esterifying an acyl-group to the sn-2 position of the glycerol backbone. PA is then transferred to the inner mitochondrial membrane to continue cardiolipin synthesis. Fourth, magnesium-dependent phosphatidate cytidylyltransferase catalyzes the conversion of PA into CDP-diacylglycerol. Fifth, CDP-diacylglycerol--glycerol-3-phosphate 3-phosphatidyltransferase synthesizes phosphatidylglycerophosphate (PGP). Sixth, phosphatidylglycerophosphatase and protein-tyrosine phosphatase dephosphorylates PGP to form phosphatidylglycerol (PG). Last, cardiolipin synthase catalyzes the synthesis of cardiolipin by transferring a phosphatidyl group from a second CDP-diacylglycerol to PG. It requires a divalent metal cation cofactor.

## References
PMID 16678169, PMID 21173190, PMID 22409430, PMID 18238778, PMID 24549054, PMID 7772607, PMID 14702039, PMID 17974005